Lysine metabolism in Streptococcus mutans TCI 85
Subsystem of AGORA2 Streptococcus mutans TCI 85, a genome-scale metabolic model of Streptococcus mutans TCI 85, version 2.01. It holds 11 reactions and 10 genes.

1. Lysine biosynthesis AAA pathway 2/AcetylCoA to Lysine (ACCOALYS2)
   N2-Acetyl-L-aminoadipyl-delta-phosphate + NADPH → N2-Acetyl-L-aminoadipate semialdehyde + NADP+ + phosphate  (cytosol)
   Genes: I6L88_RS04405 or K5G_RS0104425
   MetaNetX MNXR22677

2. Acetyl-L,L-diaminopimelate aminotransferase (ACEDIPIT), EC 2.6.1.-
   2-Oxoglutarate + N6-Acetyl-LL-2,6-diaminoheptanedioate ⇌ N Acetyl L 2 amino 6 oxopimelate + L-glutamate  (cytosol)
   Genes: K5G_RS0100145
   MetaNetX MNXR36038

3. N6-(L-1,3-Dicarboxypropyl)-L-lysine:NAD+ oxidoreductase (SACCRPOR)
   H2O + NAD+ + L-saccharopinate(1-) ⇌ L-allysine + L-glutamate + H+ + NADH  (cytosol)
   Genes: I6L88_RS03120
   MetaNetX MNXR70279

4. N2-(D-1-carboxylethyl)-L-lysine:NADP+ oxidoreductase (L-lysine-forming) (CELYSOR)
   H2O + Lysopine + NADP+ ⇌ H+ + L-lysine + NADPH + Pyruvate  (cytosol)
   Genes: K5G_RS0108860 or WP_002263447.1

5. dihydrodipicolinate synthase (DHDPS), EC 4.3.3.7
   L-Aspartate 4-semialdehyde + Pyruvate → 2,3-Dihydrodipicolinate + 2 H2O + H+  (cytosol)
   MetaNetX MNXR1557

6. dihydrodipicolinate reductase (NADPH) (DHDPRy), EC 1.3.1.26
   2,3-Dihydrodipicolinate + H+ + NADPH → NADP+ + 2,3,4,5-Tetrahydrodipicolinate  (cytosol)
   Genes: WP_002290064.1
   MetaNetX MNXR1556

7. 2,3,4,5-Tetrahydrodipicolinate conversion to L-2-Amino-6-oxopimelate (spontaneous) (L2A6OD2s)
   H2O + H+ + 2,3,4,5-Tetrahydrodipicolinate → L-2-Amino-6-oxopimelate  (cytosol)

8. L-2-Amino-6-oxopimelate conversion to 2,3,4,5-Tetrahydrodipicolinate (spontaneous) (L2A6ODs)
   L-2-Amino-6-oxopimelate → H2O + H+ + 2,3,4,5-Tetrahydrodipicolinate  (cytosol)
   MetaNetX MNXR15641

9. 2,3,4,5-Tetrahydrodipicolinate:NAD+ oxidoreductase (THDPOR)
   NAD+ + 2,3,4,5-Tetrahydrodipicolinate ⇌ 2,3-Dihydrodipicolinate + H+ + NADH  (cytosol)
   Genes: WP_002290064.1

10. N-acetyl-L,L-diaminopimelate deacetylase irreversible (DAPDAi)
   H2O + N6-Acetyl-LL-2,6-diaminoheptanedioate → LL-2,6-Diaminoheptanedioate + Acetate  (cytosol)
   Genes: K5G_RS0101380

11. diaminopimelate decarboxylase (DAPDC), EC 4.1.1.20
   meso-2,6-Diaminoheptanedioate + H+ → CO2 + L-lysine  (cytosol)
   Genes: WP_019322988.1 or K5G_RS0107815
   MetaNetX MNXR1430